Pyruvate metabolism in Fusobacterium vincentii ChDC F8
Subsystem of 1307427.5 (emmamglass/Bacterial_Pathogens_GENRE_Database), a genome-scale metabolic model of Fusobacterium vincentii ChDC F8. It holds 7 reactions and 11 genes.
The model file names no subsystems; reactions are grouped by the subsystem or pathway that their identifiers have in BiGG, VMH, KEGG or MetaCyc, so a group may be only a fragment of its pathway.
The model names genes by KEGG entries, such as fnc:HMPREF0946_02021. These are probably homologs, not this organism's own genes.

1. Oxaloacetate Carboxy-Lyase (Pyruvate-Forming) (rxn00162_c), EC 1.1.1.38, 1.1.1.40, 4.1.1.112
   Oxaloacetate + H+ => CO2 + Pyruvate  (cytosol)
   Genes: fnc:HMPREF0946_02021

2. NTP:pyruvate O2-phosphotransferase (rxn01667_c), EC 2.7.1.40
   NTP + Pyruvate <=> NDP + Phosphoenolpyruvate + H+  (cytosol)
   Genes: fnt:HMPREF0405_01793

3. D-Lactate Dehydrogenase (rxn34235_c), EC 1.1.1.28
   NAD + D-Lactate <=> NADH + Pyruvate + H+  (cytosol)
   Genes: fnc:HMPREF0946_00060 or fnc:HMPREF0946_00041

4. Ppdk (rxn20655_c), EC 2.7.9.1
   ATP + Phosphate + Pyruvate => PPi + AMP + Phosphoenolpyruvate + 2 H+  (cytosol)
   Genes: fnc:HMPREF0946_00278

5. Pyruvate Formate Lyase (rxn34258_c), EC 2.3.1.54
   CoA + Pyruvate <=> Acetyl-CoA + Formate  (cytosol)
   Genes: fnc:HMPREF0946_01047

6. Glyoxalase Ii (rxn33079_c), EC 3.1.2.6
   (R)-S-Lactoylglutathione + H2O <=> D-Lactate + GSH + H+  (cytosol)
   Genes: ssif:AL483_04090 or fnt:HMPREF0405_00630 or haxi:HAALTHF_35130n

7. (R)-S-Lactoylglutathione methylglyoxal-lyase (isomerizing) (rxn38132_c), EC 4.4.1.5
   (R)-S-Lactoylglutathione <=> 2-Oxopropanal + GSH  (cytosol)
   Genes: fnc:HMPREF0946_00509 or fnt:HMPREF0405_00398